NP_bin_1_pep (JianfengLiu1/Biohydrogen_GEMs_iMeta): Tyrosine, Tryptophan, and Phenylalanine Metabolism
Organism: an organism or community that the file does not name
17 reactions and 10 genes.
The model file names no subsystems; reactions are grouped by the subsystem or pathway that their identifiers have in BiGG, VMH, KEGG or MetaCyc, so a group may be only a fragment of its pathway.

- D-Erythrose 4-phosphate + H2O + Phosphoenolpyruvate => 2-Dehydro-3-deoxy-D-arabino-heptonate 7-phosphate + Phosphate in the cytosol. 3-deoxy-D-arabino-heptulosonate 7-phosphate synthetase (EC 2.5.1.54), encoded by NP_bin_1_GM000216.
- 2-Dehydro-3-deoxy-D-arabino-heptonate 7-phosphate => 3-Dehydroquinate + Phosphate in the cytosol. 3-dehydroquinate synthase (EC 4.2.3.4), encoded by NP_bin_1_GM001499.
- 3-Dehydroquinate => 3-Dehydroshikimate + H2O in the cytosol. 3-dehydroquinate dehydratase, irreversible (EC 4.2.1.10), encoded by NP_bin_1_GM000400.
- 3-Dehydroshikimate + H+ + NADPH <=> NADP+ + Shikimate in the cytosol. Shikimate dehydrogenase (EC 1.1.1.25, 1.1.1.282), no gene assigned.
- ATP + Shikimate => ADP + H+ + Shikimate 5-phosphate in the cytosol. Shikimate kinase (EC 2.7.1.71), encoded by NP_bin_1_GM001174.
- Phosphoenolpyruvate + Shikimate 5-phosphate <=> 5-O-(1-Carboxyvinyl)-3-phosphoshikimate + Phosphate in the cytosol. 3-phosphoshikimate 1-carboxyvinyltransferase (EC 2.5.1.19), encoded by NP_bin_1_GM001500.
- 5-O-(1-Carboxyvinyl)-3-phosphoshikimate => Chorismate + Phosphate in the cytosol. Chorismate synthase (EC 4.2.3.5), encoded by NP_bin_1_GM001503.
- Chorismate => Prephenate in the cytosol. Chorismate mutase (EC 5.4.99.5), encoded by NP_bin_1_GM000216 or NP_bin_1_GM001111.
- NAD+ + Prephenate => 3-(4-Hydroxyphenyl)pyruvate + CO2 + NADH in the cytosol. Prephenate dehydrogenase (EC 1.3.1.12), encoded by NP_bin_1_GM000217.
- 2-Oxoglutarate + L-Tyrosine <=> 3-(4-Hydroxyphenyl)pyruvate + L-Glutamate in the cytosol. Tyrosine transaminase (EC 2.6.1.1, 2.6.1.5, 2.6.1.57, 2.6.1.9), encoded by NP_bin_1_GM001278.
- 2-Oxoglutarate + L-Phenylalanine <=> L-Glutamate + Phenylpyruvate in the cytosol. Phenylalanine transaminase (EC 2.6.1.1, 2.6.1.5, 2.6.1.57, 2.6.1.9), encoded by NP_bin_1_GM001278.
- H+ + Prephenate => CO2 + H2O + Phenylpyruvate in the cytosol. Prephenate dehydratase (EC 4.2.1.51, 4.2.1.91), encoded by NP_bin_1_GM001111.
- Indole + L-Serine => H2O + L-Tryptophan in the cytosol. Tryptophan synthase (indole) (EC 4.2.1.122, 4.2.1.20), encoded by NP_bin_1_GM001143.
- Anthranilate + 5-Phospho-alpha-D-ribose 1-diphosphate => N-(5-Phospho-D-ribosyl)anthranilate + Diphosphate in the cytosol. Anthranilate phosphoribosyltransferase (EC 2.4.2.18), no gene assigned.
- N-(5-Phospho-D-ribosyl)anthranilate => 1-(2-Carboxyphenylamino)-1-deoxy-D-ribulose 5-phosphate in the cytosol. Phosphoribosylanthranilate isomerase (irreversible) (EC 5.3.1.24), no gene assigned.
- 1-(2-Carboxyphenylamino)-1-deoxy-D-ribulose 5-phosphate + H+ => C'-(3-Indolyl)-glycerol 3-phosphate + CO2 + H2O in the cytosol. Indole-3-glycerol-phosphate synthase (EC 4.1.1.48), no gene assigned.
- C'-(3-Indolyl)-glycerol 3-phosphate + L-Serine => Glyceraldehyde 3-phosphate + H2O + L-Tryptophan in the cytosol. Tryptophan synthase (indoleglycerol phosphate) (EC 4.2.1.20), no gene assigned.